Biosynthesis of amino acids - Phasianus colchicus (Ring-necked pheasant)
KEGG pathway pcoc01230
Organism: Phasianus colchicus (Ring-necked pheasant) (Eukaryotes > Animals > Birds > Galliformes)
The steps and any description are KEGG's general ones. This genome's genes are matched to them by orthology.
Class: Pathway map

## Glycolysis, core module involving three-carbon compounds (module M00002, complete in this genome)
(1) Glycerone phosphate <=> D-Glyceraldehyde 3-phosphate. D-Glyceraldehyde 3-phosphate <=> Glycerone phosphate (R01015, EC 5.3.1.1). Catalysed by triosephosphate isomerase (TIM): TPI1 (116239953).
(2) D-Glyceraldehyde 3-phosphate <=> 3-Phospho-D-glyceroyl phosphate. D-Glyceraldehyde 3-phosphate + Orthophosphate + NAD+ <=> 3-Phospho-D-glyceroyl phosphate + NADH + H+ (R01061, EC 1.2.1.12). Catalysed by glyceraldehyde 3-phosphate dehydrogenase (phosphorylating): GAPDH (116239965).
(3) 3-Phospho-D-glyceroyl phosphate <=> 3-Phospho-D-glycerate. ATP + 3-Phospho-D-glycerate <=> ADP + 3-Phospho-D-glyceroyl phosphate (R01512, EC 2.7.2.3). Catalysed by phosphoglycerate kinase: PGK1 (116229757).
(4) 3-Phospho-D-glycerate <=> 2-Phospho-D-glycerate. 2-Phospho-D-glycerate <=> 3-Phospho-D-glycerate (R01518, EC 5.4.2.11). Catalysed by 2,3-bisphosphoglycerate-dependent phosphoglycerate mutase: PGAM1 (116231709).
(5) 2-Phospho-D-glycerate <=> Phosphoenolpyruvate. 2-Phospho-D-glycerate <=> Phosphoenolpyruvate + H2O (R00658, EC 4.2.1.11). Catalysed by enolase 1/2/3: ENO2 (116239950), ENO1 (116242528); enolase 4: ENO4 (116231596).
(6) Phosphoenolpyruvate => Pyruvate. ATP + Pyruvate <=> ADP + Phosphoenolpyruvate (R00200, EC 2.7.1.40). Catalysed by pyruvate kinase: PKM (116244514).

## Urea cycle (module M00029, complete in this genome)
(1) Ammonia => Carbamoyl phosphate. 2 ATP + Ammonia + CO2 + H2O <=> 2 ADP + Orthophosphate + Carbamoyl phosphate (R00149, EC 6.3.4.16). Catalysed by carbamoyl-phosphate synthase (ammonia): CPS1 (116235914).
(2) Carbamoyl phosphate + L-Ornithine => L-Citrulline. Carbamoyl phosphate + L-Ornithine <=> Orthophosphate + L-Citrulline (R01398, EC 2.1.3.3). Catalysed by ornithine carbamoyltransferase: OTC (116229842).
(3) L-Citrulline + L-Aspartate => N-(L-Arginino)succinate. ATP + L-Citrulline + L-Aspartate <=> AMP + Diphosphate + N-(L-Arginino)succinate (R01954, EC 6.3.4.5). Catalysed by argininosuccinate synthase: ASS1 (116234250).
(4) N-(L-Arginino)succinate => L-Arginine + Fumarate. N-(L-Arginino)succinate <=> Fumarate + L-Arginine (R01086, EC 4.3.2.1). Catalysed by argininosuccinate lyase: 116227864, 116228110.
(5) L-Arginine => L-Ornithine + Urea. L-Arginine + H2O <=> L-Ornithine + Urea (R00551, EC 3.5.3.1). Catalysed by arginase: ARG2 (116229286).

## Pentose phosphate pathway, non-oxidative phase, fructose-6P => ribose-5P (module M00007, complete in this genome)
(1) D-Fructose 6-phosphate + D-Glyceraldehyde 3-phosphate <=> D-Erythrose 4-phosphate + D-Xylulose 5-phosphate (R01067, EC 2.2.1.1). Catalysed by transketolase: TKT (116238607).
(2) D-Erythrose 4-phosphate + D-Fructose 6-phosphate <=> Sedoheptulose 7-phosphate + D-Glyceraldehyde 3-phosphate. Sedoheptulose 7-phosphate + D-Glyceraldehyde 3-phosphate <=> D-Erythrose 4-phosphate + D-Fructose 6-phosphate (R08575, EC 2.2.1.2). Catalysed by transaldolase: TALDO1 (116237876).
(3) Sedoheptulose 7-phosphate + D-Glyceraldehyde 3-phosphate <=> D-Ribose 5-phosphate + D-Xylulose 5-phosphate (R01641, EC 2.2.1.1). Catalysed by transketolase: TKT.
(4) D-Xylulose 5-phosphate <=> D-Ribulose 5-phosphate. D-Ribulose 5-phosphate <=> D-Xylulose 5-phosphate (R01529, EC 5.1.3.1). Catalysed by ribulose-phosphate 3-epimerase: RPE (116235920).
(5) D-Ribulose 5-phosphate <=> D-Ribose 5-phosphate. D-Ribose 5-phosphate <=> D-Ribulose 5-phosphate (R01056, EC 5.3.1.6). Catalysed by ribose 5-phosphate isomerase A: RPIA (116225690).

## Citrate cycle, first carbon oxidation, oxaloacetate => 2-oxoglutarate (module M00010, complete in this genome)
(1) Oxaloacetate + Acetyl-CoA => Citrate. Citrate + CoA <=> Acetyl-CoA + H2O + Oxaloacetate (R00351, EC 2.3.3.1). Catalysed by citrate synthase: CS (116239825).
(2) Citrate => Isocitrate. Citrate <=> cis-Aconitate + H2O (R01325, EC 4.2.1.3). Catalysed by aconitate hydratase: ACO2 (116233391), ACO1 (116240255). Then: Isocitrate <=> cis-Aconitate + H2O (R01900, EC 4.2.1.3). Catalysed by aconitate hydratase: ACO2, ACO1. Alternatively: Citrate <=> Isocitrate (R01324, EC 4.2.1.3). Catalysed by aconitate hydratase: ACO2, ACO1.
(3) Isocitrate => 2-Oxoglutarate. Isocitrate + NADP+ <=> Oxalosuccinate + NADPH + H+ (R01899, EC 1.1.1.42). Catalysed by isocitrate dehydrogenase: IDH2 (116225520), IDH1 (116234032). Then: Oxalosuccinate <=> 2-Oxoglutarate + CO2 (R00268, EC 1.1.1.42). Catalysed by isocitrate dehydrogenase: IDH2, IDH1. Alternatively: Isocitrate + NADP+ <=> 2-Oxoglutarate + CO2 + NADPH + H+ (R00267, EC 1.1.1.42). Catalysed by isocitrate dehydrogenase: IDH2, IDH1. Alternatively: Isocitrate + NAD+ <=> 2-Oxoglutarate + CO2 + NADH + H+ (R00709, EC 1.1.1.41). Catalysed by isocitrate dehydrogenase (NAD+): IDH3B (116225633), IDH3G (116240917), IDH3A (116244595).

## Serine biosynthesis, glycerate-3P => serine (module M00020, complete in this genome)
(1) 3-Phospho-D-glycerate <=> 3-Phosphonooxypyruvate. 3-Phospho-D-glycerate + NAD+ <=> 3-Phosphonooxypyruvate + NADH + H+ (R01513, EC 1.1.1.95). Catalysed by D-3-phosphoglycerate dehydrogenase / 2-oxoglutarate reductase: PHGDH (116230519).
(2) 3-Phosphonooxypyruvate <=> O-Phospho-L-serine. O-Phospho-L-serine + 2-Oxoglutarate <=> 3-Phosphonooxypyruvate + L-Glutamate (R04173, EC 2.6.1.52). Catalysed by phosphoserine aminotransferase: PSAT1 (116234659).
(3) O-Phospho-L-serine => L-Serine. O-Phospho-L-serine + H2O <=> L-Serine + Orthophosphate (R00582, EC 3.1.3.3). Catalysed by phosphoserine phosphatase: PSPH (116228120).

## Proline biosynthesis, glutamate => proline (module M00015, complete in this genome)
(1) L-Glutamate => L-Glutamyl 5-phosphate. ATP + L-Glutamate <=> ADP + L-Glutamyl 5-phosphate (R00239, EC 2.7.2.11). Catalysed by delta-1-pyrroline-5-carboxylate synthetase: ALDH18A1 (116231506).
(2) L-Glutamyl 5-phosphate => L-Glutamate 5-semialdehyde. L-Glutamate 5-semialdehyde + Orthophosphate + NADP+ <=> L-Glutamyl 5-phosphate + NADPH + H+ (R03313, EC 1.2.1.41). Catalysed by delta-1-pyrroline-5-carboxylate synthetase: ALDH18A1.
(3) L-Glutamate 5-semialdehyde => (S)-1-Pyrroline-5-carboxylate. L-Glutamate 5-semialdehyde <=> (S)-1-Pyrroline-5-carboxylate + H2O (R03314). Non-enzymatic.
(4) (S)-1-Pyrroline-5-carboxylate => L-Proline. L-Proline + NADP+ <=> (S)-1-Pyrroline-5-carboxylate + NADPH + H+ (R01251, EC 1.5.1.2). Catalysed by pyrroline-5-carboxylate reductase: PYCR3 (116227804), PYCR1 (116232568).

## Cysteine biosynthesis, homocysteine + serine => cysteine (module M00338, complete in this genome)
(1) L-Serine + L-Homocysteine => L-Cystathionine. L-Serine + L-Homocysteine <=> L-Cystathionine + H2O (R01290, EC 4.2.1.22). Catalysed by cystathionine beta-synthase: 116229833, CBS (116229886).
(2) L-Cystathionine => L-Cysteine. L-Cystathionine + H2O <=> L-Cysteine + Ammonia + 2-Oxobutanoate (R01001, EC 4.4.1.1). Catalysed by cystathionine gamma-lyase: CTH (116235878).

## Further reactions
* 3-Methyl-2-oxobutanoic acid <=> L-Valine. L-Valine + 2-Oxoglutarate <=> 3-Methyl-2-oxobutanoic acid + L-Glutamate (R01214, EC 2.6.1.42). Catalysed by branched-chain amino acid aminotransferase: BCAT1 (116231808), 116239620.
* (S)-3-Methyl-2-oxopentanoic acid <=> L-Isoleucine. L-Isoleucine + 2-Oxoglutarate <=> (S)-3-Methyl-2-oxopentanoic acid + L-Glutamate (R02199, EC 2.6.1.42). Catalysed by branched-chain amino acid aminotransferase: BCAT1, 116239620.
* L-Homocysteine => L-Methionine. 5-Methyltetrahydrofolate + L-Homocysteine <=> Tetrahydrofolate + L-Methionine (R00946, EC 2.1.1.13). Catalysed by 5-methyltetrahydrofolate--homocysteine methyltransferase: MTR (116228449).
* L-Threonine => 2-Oxobutanoate. L-Threonine <=> 2-Oxobutanoate + Ammonia (R00996, EC 4.3.1.19). Catalysed by threonine dehydratase: 116234791; L-serine/L-threonine ammonia-lyase: SDSL (116228327).
* L-Methionine => S-Adenosyl-L-methionine. Orthophosphate + Diphosphate + S-Adenosyl-L-methionine <=> ATP + L-Methionine + H2O (R00177, EC 2.5.1.6). Catalysed by S-adenosylmethionine synthetase: MAT2A (116231298), MAT2B (116231996), MAT1A (116234728), 116239303.
* N-Acetylornithine => L-Ornithine. N-Acetylornithine + H2O <=> Acetate + L-Ornithine (R00669, EC 3.5.1.14). Catalysed by aminoacylase: ACY1 (116241064).
* D-Fructose 6-phosphate <=> D-Fructose 1,6-bisphosphate. ATP + D-Fructose 6-phosphate <=> ADP + D-Fructose 1,6-bisphosphate (R00756, EC 2.7.1.11). Catalysed by 6-phosphofructokinase 1: PFKL (116231014), PFKM (116234930), PFKP (116244376).
* D-Fructose 1,6-bisphosphate <=> D-Glyceraldehyde 3-phosphate. D-Fructose 1,6-bisphosphate <=> Glycerone phosphate + D-Glyceraldehyde 3-phosphate (R01068, EC 4.1.2.13). Catalysed by fructose-bisphosphate aldolase, class I: ALDOC (116228065), ALDOB (116240094), 116241140.
* Phenylpyruvate => L-Phenylalanine. L-Phenylalanine + 2-Oxoglutarate <=> Phenylpyruvate + L-Glutamate (R00694, EC 2.6.1.1). Catalysed by aspartate aminotransferase, cytoplasmic: GOT1 (116231728); aspartate aminotransferase, mitochondrial: GOT2 (116243880).
* 3-(4-Hydroxyphenyl)pyruvate => L-Tyrosine. L-Tyrosine + 2-Oxoglutarate <=> 3-(4-Hydroxyphenyl)pyruvate + L-Glutamate (R00734, EC 2.6.1.1). Catalysed by aspartate aminotransferase, cytoplasmic: GOT1; aspartate aminotransferase, mitochondrial: GOT2.
* D-Ribose 5-phosphate => 5-Phospho-alpha-D-ribose 1-diphosphate. ATP + D-Ribose 5-phosphate <=> AMP + 5-Phospho-alpha-D-ribose 1-diphosphate (R01049, EC 2.7.6.1). Catalysed by ribose-phosphate pyrophosphokinase: PRPS1 (116229556), PRPS2 (116230745).
* L-Aspartate <=> Oxaloacetate. L-Aspartate + 2-Oxoglutarate <=> Oxaloacetate + L-Glutamate (R00355, EC 2.6.1.1). Catalysed by aspartate aminotransferase, cytoplasmic: GOT1; aspartate aminotransferase, mitochondrial: GOT2.
* L-Aspartate => L-Asparagine. ATP + L-Aspartate + L-Glutamine + H2O <=> AMP + Diphosphate + L-Asparagine + L-Glutamate (R00578, EC 6.3.5.4). Catalysed by asparagine synthase (glutamine-hydrolysing): ASNS (116243263).
* L-Glutamate => L-Glutamine. ATP + L-Glutamate + Ammonia <=> ADP + Orthophosphate + L-Glutamine (R00253, EC 6.3.1.2). Catalysed by glutamine synthetase: GLUL (116230460), 116234160.
* L-Threonine <=> Glycine. L-Threonine <=> Glycine + Acetaldehyde (R00751, EC 4.1.2.48). Catalysed by threonine aldolase: 116232544.
* Glycine <=> L-Serine. 5,10-Methylenetetrahydrofolate + Glycine + H2O <=> Tetrahydrofolate + L-Serine (R00945, EC 2.1.2.1). Catalysed by glycine hydroxymethyltransferase: SHMT1 (116237556), SHMT2 (116239830).
* L-Serine => Pyruvate. L-Serine <=> Pyruvate + Ammonia (R00220, EC 4.3.1.17, 4.3.1.19). Catalysed by threonine dehydratase: 116234791; L-serine/L-threonine ammonia-lyase: SDSL.
* 2-Oxoglutarate <=> L-Glutamate. L-Alanine + 2-Oxoglutarate <=> Pyruvate + L-Glutamate (R00258, EC 2.6.1.2). Catalysed by alanine transaminase: GPT2 (116243655).
* (S)-1-Pyrroline-5-carboxylate => L-Proline. L-Proline + NAD+ <=> (S)-1-Pyrroline-5-carboxylate + NADH + H+ (R01248, EC 1.5.1.2). Catalysed by pyrroline-5-carboxylate reductase: PYCR3, PYCR1.
* L-Phenylalanine => L-Tyrosine. Tetrahydrobiopterin + L-Phenylalanine + Oxygen <=> Dihydrobiopterin + L-Tyrosine + H2O (R01795, EC 1.14.16.1). Catalysed by phenylalanine-4-hydroxylase: PAH (116226782).
* L-Leucine <=> 4-Methyl-2-oxopentanoate. L-Leucine + 2-Oxoglutarate <=> 4-Methyl-2-oxopentanoate + L-Glutamate (R01090, EC 2.6.1.42). Catalysed by branched-chain amino acid aminotransferase: BCAT1, 116239620.

## Modules complete in this genome
* Serine biosynthesis, glycerate-3P => serine (M00020)
* Urea cycle (M00029)
* Cysteine biosynthesis, homocysteine + serine => cysteine (M00338)
* Citrate cycle, first carbon oxidation, oxaloacetate => 2-oxoglutarate (M00010)
* Glycolysis, core module involving three-carbon compounds (M00002)
* PRPP biosynthesis, ribose-5P => PRPP (M00005)
* Pentose phosphate pathway, non-oxidative phase, fructose-6P => ribose-5P (M00007)
* Proline biosynthesis, glutamate => proline (M00015)
* Arginine biosynthesis, ornithine => arginine (M00844)
